One subsystem of Path2Models BMID000000142279, a genome-scale metabolic model of Taylorella equigenitalis 14/56: 9 reactions and 5 genes.
The model assigns no subsystems; reactions are grouped by the KEGG pathway of their KEGG reaction, so a group may be only a fragment of its pathway. Arrows are two-way because the pipeline did not curate directions.

1. Pyridoxamine:oxygen oxidoreductase (deaminating), EC 1.4.3.5
   H2O + dioxygen + pyridoxaminium(1+) <-> NH4(+) + hydrogen peroxide + pyridoxal  (intracellular)
   Genes: KUK_0340
   KEGG R01710

2. Pyridoxamine-5'-phosphate:oxygen oxidoreductase (deaminating), EC 1.4.3.5
   H2O + pyridoxamine 5'-phosphate(1-) + dioxygen <-> NH4(+) + pyridoxal 5'-phosphate + hydrogen peroxide  (intracellular)
   Genes: KUK_0340
   KEGG R00277

3. Pyridoxine 5-phosphate:oxygen oxidoreductase, EC 1.4.3.5
   dioxygen + pyridoxine 5'-phosphate(2-) <-> pyridoxal 5'-phosphate + hydrogen peroxide  (intracellular)
   Genes: KUK_0340
   KEGG R00278

4. Pyridoxine:oxygen oxidoreductase (deaminating), EC 1.1.3.12, 1.4.3.5
   dioxygen + pyridoxine <-> hydrogen peroxide + pyridoxal  (intracellular)
   Genes: KUK_0340
   KEGG R01711

5. Pyridoxine:NADP+ 4-oxidoreductase, EC 1.1.1.65
   H(+) + pyridoxal + NADPH <-> pyridoxine + NADP(+)  (intracellular)
   Genes: KUK_0340
   KEGG R01708

6. NAD-dependent threonine 4-phosphate dehydrogenase, EC 1.1.1.262
   2 H(+) + NADH(2-) + (2S)-2-amino-3-oxo-4-(phosphonatooxy)butanoate <-> 4-(phosphonooxy)-L-threonine + NAD(+)  (intracellular)
   Genes: KUK_0343
   KEGG R05681

7. O-Phospho-4-hydroxy-L-threonine phospho-lyase (adding water), EC 4.2.3.1
   H2O + 4-(phosphonooxy)-L-threonine <-> 4-hydroxy-L-threonine + phosphate  (intracellular)
   Genes: KUK_1004
   KEGG R05086

8. O-Phospho-4-hydroxy-L-threonine:2-oxoglutarate aminotransferase, EC 2.6.1.52
   2-oxoglutarate + 4-(phosphonooxy)-L-threonine <-> (R)-3-hydroxy-2-oxo-4-(phosphonatoooxy)butanoate + L-glutamate  (intracellular)
   Genes: KUK_0427
   KEGG R05085

9. pyridoxine 5'-phosphate synthase, EC 2.6.99.2
   H(+) + 2 H2O + pyridoxine 5'-phosphate(2-) + phosphate <-> 3-ammonio-2-oxopropyl phosphate(1-) + 1-deoxy-D-xylulose 5-phosphate(2-)  (intracellular)
   Genes: KUK_0672
   KEGG R05838

Genes: KUK_0340, KUK_1004, KUK_0343, KUK_0427, KUK_0672

Subsystem: Vitamin B6 metabolism